One subsystem of model (BioSystemsUM/merlinv4_paper), a genome-scale metabolic model of an organism or community that the file does not name: 3 reactions and 1 gene.
The model file names no subsystems; reactions are grouped by the subsystem or pathway that their identifiers have in BiGG, VMH, KEGG or MetaCyc, so a group may be only a fragment of its pathway.

1. Trans,trans,cis-Geranylgeranyldiphosphate+Isopentenyldiphosphate=>Diphosphate+Dehydrodolicholdiphosphate
   Trans,trans,cis-Geranylgeranyl diphosphate_C20H33O7P2 + 7 Isopentenyl diphosphate_C5H9O7P2 => 7 Diphosphate_P2HO7 + Dehydrodolichol diphosphate_C55H89O7P2  (3)

2. Dehydrodolicholdiphosphate+Nicotinamideadeninedinucleotide-reduced=>Dolichyldiphosphate+Nicotinamideadeninedinucleotide
   Dehydrodolichol diphosphate_C55H89O7P2 + 2 Nicotinamide adenine dinucleotide - reduced_C21H27N7O14P2 => Dolichyl diphosphate_C55H91O7P2 + 2 Nicotinamide adenine dinucleotide_C21H26N7O14P2  (3)

3. HydroxymethylglutarylCoAC27H39N7O20P3S=>Acetoacetate+Acetyl-CoA+H+, EC 4.1.3.4
   Hydroxymethylglutaryl CoA C27H39N7O20P3S_C27H40N7O20P3S => Acetoacetate_C4H5O3 + Acetyl-CoA_C23H34N7O17P3S + H+_H  (11)
   Genes: CRv4_Au5_s12_g2789_t1

Subsystem: Terpenoid backbone biosynthesis